One subsystem of Lactobacillus acetotolerans strain UBA4946 (Tjmoutinho/Lactobacillus), a genome-scale metabolic model of Lactobacillus acetotolerans: 6 reactions and 1 gene.
The model file names no subsystems; reactions are grouped by the subsystem or pathway that their identifiers have in BiGG, VMH, KEGG or MetaCyc, so a group may be only a fragment of its pathway.

reaction | equation | compartment | EC | gene rule | PMID
hydroxycinnamoyl-CoA:anthocyanidin 3,5-diglucoside 5-O-glucoside-6'''-O-hydroxycinnamoyltransferase | 4-Coumaroyl-CoA + Pelargonin <=> CoA + Pelargonidin 3-O-beta-D-glucoside 5-O-(6-coumaroyl-beta-D-glucoside) | cytosol | 2.3.1.153 | 1600_._15_._peg_._723 | -
hydroxycinnamoyl-CoA:anthocyanidin 3,5-diglucoside 5-O-glucoside-6'''-O-hydroxycinnamoyltransferase | Caffeoyl-CoA + Cyanin <=> CoA + Cyanidin 3-glucoside 5-caffeoylglucoside | cytosol | 2.3.1.153 | 1600_._15_._peg_._723 | -
hydroxycinnamoyl-CoA:anthocyanidin 3,5-diglucoside 5-O-glucoside-6'''-O-hydroxycinnamoyltransferase | Caffeoyl-CoA + Delphin <=> CoA + Delphinidin 3-glucoside 5-caffoyl-glucoside | cytosol | 2.3.1.153 | 1600_._15_._peg_._723 | -
hydroxycinnamoyl-CoA:anthocyanidin 3,5-diglucoside 5-O-glucoside-6'''-O-hydroxycinnamoyltransferase | 4-Coumaroyl-CoA + Delphin <=> CoA + Delphinidin 3-O-beta-D-glucoside 5-O-(6-coumaroyl-beta-D-glucoside) | cytosol | 2.3.1.153 | 1600_._15_._peg_._723 | -
hydroxycinnamoyl-CoA:anthocyanidin 3,5-diglucoside 5-O-glucoside-6'''-O-hydroxycinnamoyltransferase | Caffeoyl-CoA + Pelargonin <=> CoA + Pelargonidin 3-glucoside 5-caffeoylglucoside | cytosol | 2.3.1.153 | 1600_._15_._peg_._723 | -
hydroxycinnamoyl-CoA:anthocyanidin 3,5-diglucoside 5-O-glucoside-6'''-O-hydroxycinnamoyltransferase | 4-Coumaroyl-CoA + Cyanin <=> CoA + Cyanidin 3-O-beta-D-glucoside 5-O-(6-coumaroyl-beta-D-glucoside) | cytosol | 2.3.1.153 | 1600_._15_._peg_._723 | -

Subsystem: Anthocyanin biosynthesis